# De Novo Triacylglycerol Biosynthesis TG(i-22:0/18:0/i-15:0) (SMP0107880, PW108921)

Organism: Rattus norvegicus
Category: Metabolic

## Description
A triglyceride (TG, triacylglycerol, TAG, or triacylglyceride) is an ester derived from glycerol and three fatty acids. Triglycerides are the main constituents of body fat in humans and other animals, as well as vegetable fat. They are also present in the blood to enable the bidirectional transference of adipose fat and blood glucose from the liver, and are a major component of human skin oils (Wikipedia). De novo biosynthesis of triglycerides is also known as the phosphatidic acid pathway, and it is mainly associated with the liver and adipose tissue. All membrane-localized enzymes are coloured dark green in the image. First, dihydroxyacetone phosphate (or glycerone phosphate) from glycolysis is used by the cytosolic enzyme glycerol-3-phosphate dehydrogenase [NAD(+)] to synthesize sn-glycerol 3-phosphate. Second, the mitochondrial outer membrane enzyme glycerol-3-phosphate acyltransferase esterifies an acyl-group to the sn-1 position of sn-glycerol 3-phosphate to form 1-acyl-sn-glycerol 3-phosphate (lysophosphatidic acid or LPA). The next three steps are localized to the endoplasmic reticulum membrane. The enzyme 1-acyl-sn-glycerol-3-phosphate acyltransferase converts LPA into phosphatidic acid (1,2-diacyl-sn-glycerol 3-phosphate) by esterifying an acyl-group to the sn-2 position of the glycerol backbone. Next, magnesium-dependent phosphatidate phosphatase catalyzes the conversion of phosphatidic acid into diacylglycerol. Last, the enzyme diacylglycerol O-acyltransferase synthesizes triacylglycerol from diacylglycerol and a fatty acyl-CoA.

## Reactions and transport
1. NADH + Dihydroxyacetone phosphate + Hydrogen Ion => NAD + Glycerol 3-phosphate; enzyme: Glycerol-3-phosphate dehydrogenase [NAD(+)], cytoplasmic (Gpd1l)
2. Isodocosanoyl-CoA + Glycerol 3-phosphate => Coenzyme A + LPA(i-22:0/0:0); enzyme: Glycerol-3-phosphate acyltransferase 2, mitochondrial (Gpat2)
3. Transport: LPA(i-22:0/0:0) [Mitochondrial Outer Membrane] => LPA(i-22:0/0:0) [Endoplasmic Reticulum Membrane]
4. Stearoyl-CoA + LPA(i-22:0/0:0) => Coenzyme A + PA(i-22:0/18:0); enzyme: 1-acylglycerol-3-phosphate O-acyltransferase 1
5. Water + PA(i-22:0/18:0) => DG(i-22:0/18:0/0:0) + Phosphate; enzyme: Lipin 2
6. Isopentadecanoyl-CoA + DG(i-22:0/18:0/0:0) => Coenzyme A + TG(i-22:0/18:0/i-15:0); enzyme: Diacylglycerol O-acyltransferase (Dgat1)

## Linked pathways
Glycolysis via Dihydroxyacetone phosphate

## Proteins
Glycerol-3-phosphate dehydrogenase [NAD(+)] (Gpd1l, D3ZAP9); Glycerol-3-phosphate acyltransferase 2, mitochondrial (Gpat2, D3ZI76); 1-acylglycerol-3-phosphate O-acyltransferase 1; Lipin 2; Diacylglycerol O-acyltransferase 1 (Dgat1, Q9ERM3)

## Metabolites
Coenzyme A; DG(i-22:0/18:0/0:0); Dihydroxyacetone phosphate; Glycerol 3-phosphate; Hydrogen Ion; Isodocosanoyl-CoA; Isopentadecanoyl-CoA; LPA(i-22:0/0:0); NAD; NADH; PA(i-22:0/18:0); Phosphate; Stearoyl-CoA; TG(i-22:0/18:0/i-15:0); Water